Starch and sucrose metabolism in Escherichia coli KTE38
Subsystem of AGORA2 Escherichia coli KTE38, a genome-scale metabolic model of Escherichia coli KTE38, version 2.01. It holds 27 reactions and 29 genes.

1. 1,4-beta-D-Glucan glucohydrolase (BGLA), EC 3.2.1.21
   cellobiose + H2O -> 2 D-glucose  (cytosol)
   Genes: WP_000871499.1

2. beta-glucosidase (methyl-alpha-D-glucoside) (MADGBG), EC 3.2.1.21
   H2O + alpha-Methyl-D-glucoside <-> D-glucose + methanol  (cytosol)
   Genes: WP_000871499.1

3. beta-glucosidase (MBDGBG), EC 3.2.1.21
   H2O + beta-Methylglucoside <-> D-glucose + methanol  (cytosol)
   Genes: WP_000871499.1

4. Maltose phosphorylase (MLTP4), EC 2.4.1.8
   Maltose + phosphate <-> beta D-Glucose 1-phosphate + D-glucose  (cytosol)
   Genes: WG7_RS12990 and WG7_RS12990

5. alpha,alpha-Trehalose:orthophosphate beta-D-glucosyltransferase (TREGLUDR2), EC 2.4.1.64
   phosphate + Trehalose <-> beta D-Glucose 1-phosphate + D-glucose  (cytosol)
   Genes: WG7_RS12990 and WG7_RS12990

6. Sucrose:sucrose 1F-beta-D-fructosyltransferase (S1FBFRCTSLT)
   2 Sucrose <-> 1F-beta-D-Fructosylsucrose + D-glucose  (cytosol)
   Genes: WG7_RS07065 or WP_001330062.1

7. beta-glucoside kinase, cellobiose kinase (CELLBK)
   ATP + cellobiose -> 6-Phospho-beta-D-glucosyl-(1,4)-D-glucose + ADP + H+  (cytosol)
   Genes: WP_001116574.1 or WG7_RS07845

8. glycogen synthase (ADPGlc) (GLCS1), EC 2.4.1.21
   ADP alpha-D-glucoside(2-) -> ADP + Glycogen + H+  (cytosol)
   Genes: WG7_RS24170

9. glycogen phosphorylase (GLCP)
   Glycogen + phosphate -> D-Glucose 1-phosphate  (cytosol)
   Genes: (WG7_RS24235 or WP_000081886.1) or (WP_000993450.1 or WG7_RS24175)

10. 3 phospho D glyceroyl phosphate alpha D glucose 1 phosphate 6 phosphotransferase (G16BPSi)
   3-Phospho-D-glyceroyl phosphate + D-Glucose 1-phosphate -> 3-Phospho-D-glycerate + Alpha-D-Glucose 1,6-bisphosphate  (cytosol)
   Genes: WG7_RS21450

11. D Glucose 1 phosphate D glucose 1 phosphate 6 phosphotransferase irreversible (G1PPTi)
   2 D-Glucose 1-phosphate + H+ -> Alpha-D-Glucose 1,6-bisphosphate + D-glucose  (cytosol)
   Genes: WP_000037562.1

12. Maltodextrin phosphorylase (maltopentaose) (MLTP1), EC 2.4.1.1
   maltopentaose + phosphate <-> D-Glucose 1-phosphate + Maltotetraose  (cytosol)
   Genes: WP_000081886.1 or WG7_RS24235

13. Maltodextrin phosphorylase (maltohexaose) (MLTP2), EC 2.4.1.1
   Maltohexaose + phosphate <-> D-Glucose 1-phosphate + maltopentaose  (cytosol)
   Genes: WG7_RS24235 or WP_000081886.1

14. Maltodextrin phosphorylase (maltoheptaose) (MLTP3), EC 2.4.1.1
   maltoheptaose + phosphate <-> D-Glucose 1-phosphate + Maltohexaose  (cytosol)
   Genes: WG7_RS24235 or WP_000081886.1

15. Amylomaltase (maltohexaose) (AMALT4), EC 2.4.1.25
   Maltose + Maltohexaose -> D-glucose + maltoheptaose  (cytosol)
   Genes: WG7_RS24240

16. Amylomaltase (maltopentaose) (AMALT3), EC 2.4.1.25
   Maltose + maltopentaose -> D-glucose + Maltohexaose  (cytosol)
   Genes: WG7_RS24240

17. Amylomaltase (maltotetraose) (AMALT2), EC 2.4.1.25
   Maltose + Maltotetraose -> D-glucose + maltopentaose  (cytosol)
   Genes: WG7_RS24240

18. maltose-6-phosphate hydrolase (MALT6PH), EC 3.2.1.122
   H2O + Maltose 6-phosphate -> D-Glucose 6-phosphate + D-glucose  (cytosol)
   Genes: WG7_RS22665

19. alpha,alpha-trehalose-phosphate synthase (UDP-forming) (TRE6PS), EC 2.4.1.15
   D-Glucose 6-phosphate + UDPglucose -> H+ + alpha,alpha-Trehalose 6-phosphate + UDP  (cytosol)
   Genes: WG7_RS10020

20. trehalose-6-phosphate hydrolase (TRE6PH), EC 3.2.1.93
   H2O + alpha,alpha-Trehalose 6-phosphate -> D-Glucose 6-phosphate + D-glucose  (cytosol)
   Genes: WG7_RS19515

21. trehalose-phosphatase (TRE6PP), EC 3.1.3.12
   H2O + alpha,alpha-Trehalose 6-phosphate -> phosphate + Trehalose  (cytosol)
   Genes: WG7_RS10015

22. maltose trehalose isomerase (MTI), EC 5.4.99.16
   Trehalose <-> Maltose  (cytosol)
   Genes: WP_001571864.1 or WG7_RS02265

23. Amylomaltase (maltotriose) (AMALT1), EC 2.4.1.25
   Maltose + maltotriose -> D-glucose + Maltotetraose  (cytosol)
   Genes: WG7_RS24240

24. Alpha-Glucosidase (MALT), EC 3.2.1.20
   H2O + Maltose -> 2 D-glucose  (cytosol)
   Genes: (WP_000854254.1 or WG7_RS14680 or WP_001571950.1) or WG7_RS16835

25. maltose O-acetyltransferase (MALTATr), EC 2.3.1.79
   Acetyl-CoA + Maltose <-> Acetyl-maltose + CoA  (cytosol)
   Genes: WP_001571034.1 or WG7_RS16530

26. Alpha, Alpha-Trehalase (TREH), EC 3.2.1.28
   H2O + Trehalose -> 2 D-glucose  (cytosol)
   Genes: WP_001572052.1 or WG7_RS23590

27. UDPglucose Pyrophosphohydrolase (UDPGP), EC 3.6.1.45, 3.6.1.8, 3.6.1.9
   H2O + UDPglucose -> D-Glucose 1-phosphate + 2 H+ + UMP  (cytosol)
   Genes: WG7_RS16415

Genes: WG7_RS24240, WP_000871499.1, WP_001116574.1, WG7_RS07845, WG7_RS21450, WP_000037562.1, WG7_RS24235, WP_000081886.1, WP_000993450.1, WG7_RS24175, WG7_RS24170, WP_000854254.1, WG7_RS14680, WP_001571950.1, WG7_RS16835, WG7_RS22665, WP_001571034.1, WG7_RS16530, WG7_RS12990, WP_001571864.1, WG7_RS02265, WG7_RS07065, WP_001330062.1, WG7_RS19515, WG7_RS10015, WG7_RS10020, WP_001572052.1, WG7_RS23590, WG7_RS16415